Aminosugar metabolism in Alistipes onderdonkii DSM 19147
Subsystem of AGORA2 Alistipes onderdonkii DSM 19147, a genome-scale metabolic model of Alistipes onderdonkii DSM 19147, version 2.01. It holds 11 reactions and 17 genes.

reaction | equation | compartment | EC | gene rule | PMID
Hexosaminidase | N,N-diacetylchitobiose + H2O <=> 2 N-acetyl-D-glucosamine | cytosol | 3.2.1.52 | g.29550.CDS.2680 or g.29550.CDS.2234 or g.29550.CDS.2920 or g.29550.CDS.1088 or g.29550.CDS.2804 or g.29550.CDS.3277 or g.29550.CDS.836 | -
N-Acetylglucosamine 2-Epimerase | N-acetyl-D-glucosamine <=> N-acetyl-D-mannosamine | cytosol | 5.1.3.8 | g.29550.CDS.1038 | -
N-acetylneuraminate synthase | N-acetyl-D-mannosamine + H2O + Phosphoenolpyruvate => N-acetylneuraminate + phosphate | cytosol | 2.5.1.56, 4.1.3.19 | g.29550.CDS.711 | -
N-Acetyl-D-glucosamine amidohydrolase | N-acetyl-D-glucosamine + H2O => Acetate + D-Glucosamine | cytosol | - | g.29550.CDS.894 | -
CDPglucose 4,6-hydro-lyase | CDPglucose => CDP-4-dehydro-6-deoxy-D-glucose + H2O | cytosol | 4.2.1.45 | g.29550.CDS.2772 | -
UDP-N-Acetylglucosamine Diphosphorylase | N-Acetyl-D-glucosamine 1-phosphate + H+ + UTP => Diphosphate + UDP-N-acetyl-alpha-D-glucosamine(2-) | cytosol | 2.7.7.23 | - | -
UDP-N-Acetylglucosamine 4-Epimerase | UDP-N-acetyl-alpha-D-glucosamine(2-) <=> UDP-N-acetyl-D-galactosamine(2-) | cytosol | 5.1.3.7 | g.29550.CDS.2106 | -
UDP-N-acetylglucosamine acyltransferase | (R)-3-Hydroxytetradecanoyl-[acyl-carrier protein] + UDP-N-acetyl-alpha-D-glucosamine(2-) <=> acyl carrier protein + UDP-3-O-(3-hydroxytetradecanoyl)-N-acetylglucosamine | cytosol | 2.3.1.129 | g.29550.CDS.528 | -
UDP-N-acetylglucosamine 1-carboxyvinyltransferase (EC 2.5.1.7) | Phosphoenolpyruvate + UDP-N-acetyl-alpha-D-glucosamine(2-) <=> phosphate + UDP-N-acetyl-3-O-(1-carboxyvinyl)-D-glucosamine | cytosol | 2.5.1.7 | g.29550.CDS.1826 | -
Glucosamine-6-Phosphate Deaminase | D-Glucosamine 6-phosphate + H2O => D-Fructose 6-phosphate + Ammonium | cytosol | 3.5.99.6 | g.29550.CDS.2862 or g.29550.CDS.2497 | -
Glutamine-Fructose-6-Phosphate Transaminase | D-Fructose 6-phosphate + L-glutamine => D-Glucosamine 6-phosphate + L-glutamate | cytosol | 2.6.1.16 | 1120974.3.1939.peg | -